One subsystem of Path2Models BMID000000141144, a genome-scale metabolic model of Pseudomonas fluorescens (strain Pf0-1): 4 reactions and 12 genes.
The model assigns no subsystems; reactions are grouped by the KEGG pathway of their KEGG reaction, so a group may be only a fragment of its pathway. Arrows are two-way because the pipeline did not curate directions.

1. (R)-3-Hydroxybutanoate:NAD+ oxidoreductase, EC 1.1.1.30
   (R)-3-hydroxybutanoate + NAD(+) <-> H(+) + NADH(2-) + acetoacetate  (intracellular)
   Genes: Pfl01_3079 or MetaCyc_GJBD_3127_MONOMER

2. (S)-3-hydroxy-3-methylglutaryl-CoA acetoacetate-lyase (acetyl-CoA-forming), EC 4.1.3.4
   acetoacetate + acetyl-CoA(4-) <-> (3S)-3-hydroxy-3-methylglutaryl-CoA(5-)  (intracellular)
   Genes: Pfl01_1315 or Pfl01_3654 or MetaCyc_GJBD_1336_MONOMER or MetaCyc_GJBD_3701_MONOMER

3. succinyl-CoA:acetoacetate CoA-transferase, EC 2.8.3.5
   acetoacetate + succinyl-CoA(5-) <-> acetoacetyl-CoA(4-) + succinate(2-)  (intracellular)
   Genes: Pfl01_2075 or Pfl01_2076

4. Acetyl-CoA:acetyl-CoA C-acetyltransferase, EC 2.3.1.16, 2.3.1.9
   CoA + acetoacetyl-CoA(4-) <-> 2 acetyl-CoA(4-)  (intracellular)
   Genes: Pfl01_0656 or Pfl01_1739 or Pfl01_2074 or Pfl01_2868

Subsystem: Synthesis and degradation of ketone bodies